One subsystem of EMBL GEMs Alistipes timonensis JC136 DSM 25383, a genome-scale metabolic model of Alistipes timonensis JC136 DSM 25383: 82 reactions and 33 genes.
The model file names no subsystems; reactions are grouped by the subsystem or pathway that their identifiers have in BiGG, VMH, KEGG or MetaCyc, so a group may be only a fragment of its pathway.

reaction | equation | compartment | EC | gene rule | PMID
Adenylate kinase | AMP + ATP <=> 2 ADP | cytosol | 2.7.4.3 | BLU78_RS10365 [WP_010265170_1] | -
Adentylate kinase (GTP) | AMP + GTP <=> ADP + GDP | cytosol | 2.7.4.4 | gmk [WP_010259333_1] or BLU78_RS10365 [WP_010265170_1] | -
Ap4A synthetase | 2 ATP + H+ => P1,P4-Bis(5'-adenosyl) tetraphosphate + Diphosphate | cytosol | 2.7.7 | lysS [WP_010262508_1] | -
Ap4A hydrolase | P1,P4-Bis(5'-adenosyl) tetraphosphate + H2O => 2 ADP + 2 H+ | cytosol | 3.6.1.41 | - | -
ATP amine hydrolysis (spontaneous) | ATP + H+ + H2O => ITP + Ammonium | cytosol | 3.5.4.18 | none (spontaneous) | -
Adentylate kinase (ITP) | AMP + ITP <=> ADP + IDP | cytosol | - | BLU78_RS10365 [WP_010265170_1] | -
Nucleoside-triphosphatase (ITP) | H2O + ITP => H+ + IDP + Phosphate | cytosol | 3.6.1.5 | rsgA [WP_010261269_1] | -
Nucleoside triphosphate pyrophosphorylase (itp) | H2O + ITP => H+ + IMP + Diphosphate | cytosol | 3.6.1.8 | mazG [WP_010259622_1] or rdgB [WP_010261901_1] | -
5'-nucleotidase (IMP) | H2O + IMP => Inosine + Phosphate | cytosol | 3.1.3.5 | surE [WP_010262247_1] | -
Purine-nucleoside phosphorylase (Inosine) | Inosine + Phosphate <=> Hypoxanthine + Alpha-D-Ribose 1-phosphate | cytosol | 2.4.2.15 | BLU78_RS03410 [WP_010263435_1] | -
Hypoxanthine phosphoribosyltransferase (Hypoxanthine) | Hypoxanthine + 5-Phospho-alpha-D-ribose 1-diphosphate => IMP + Diphosphate | cytosol | 2.4.2.8 | hpt [WP_010265752_1] | -
Purine-nucleoside phosphorylase (Deoxyinosine) | Deoxyinosine + Phosphate <=> 2-Deoxy-D-ribose 1-phosphate + Hypoxanthine | cytosol | 2.4.2.4 | BLU78_RS03410 [WP_010263435_1] | -
Purine-nucleoside phosphorylase (Deoxyadenosine) | Deoxyadenosine + Phosphate <=> 2-Deoxy-D-ribose 1-phosphate + Adenine | cytosol | 2.4.2.1 | BLU78_RS03410 [WP_010263435_1] | -
Purine-nucleoside phosphorylase (Deoxyguanosine) | Deoxyguanosine + Phosphate <=> 2-Deoxy-D-ribose 1-phosphate + Guanine | cytosol | 2.4.2.4 | BLU78_RS03410 [WP_010263435_1] | -
Guanine phosphoribosyltransferase | Guanine + 5-Phospho-alpha-D-ribose 1-diphosphate => GMP + Diphosphate | cytosol | 2.4.2.8 | hpt [WP_010265752_1] | -
Guanylate kinase (GMP:ATP) | ATP + GMP <=> ADP + GDP | cytosol | 2.7.4.8 | gmk [WP_010259333_1] | -
5'-nucleotidase (GMP) | GMP + H2O => Guanosine + Phosphate | cytosol | 3.1.3.5 | surE [WP_010262247_1] | -
Purine-nucleoside phosphorylase (Guanosine) | Guanosine + Phosphate <=> Guanine + Alpha-D-Ribose 1-phosphate | cytosol | 2.4.2.15 | BLU78_RS03410 [WP_010263435_1] | -
Purine-nucleoside phosphorylase (Adenosine) | Adenosine + Phosphate <=> Adenine + Alpha-D-Ribose 1-phosphate | cytosol | 2.4.2.1 | BLU78_RS03410 [WP_010263435_1] | -
Adenine phosphoribosyltransferase | Adenine + 5-Phospho-alpha-D-ribose 1-diphosphate => AMP + Diphosphate | cytosol | 2.4.2.8 | hpt [WP_010265752_1] | -
Purine-nucleoside phosphorylase (Xanthosine) | Phosphate + Xanthosine <=> Alpha-D-Ribose 1-phosphate + Xanthine | cytosol | 2.4.2.1 | BLU78_RS03410 [WP_010263435_1] | -
Pyrimidine-nucleoside phosphorylase (uracil) | Phosphate + Uridine <=> Alpha-D-Ribose 1-phosphate + Uracil | cytosol | 2.4.2.3 | BLU78_RS01850 [WP_010259731_1] | -
Uracil phosphoribosyltransferase | 5-Phospho-alpha-D-ribose 1-diphosphate + Uracil => Diphosphate + UMP | cytosol | 2.4.2.9 | upp [WP_010261601_1] | -
5'-nucleotidase (UMP) | H2O + UMP => Phosphate + Uridine | cytosol | 3.1.3.5 | surE [WP_010262247_1] | -
Uridine kinase  ATPUridine | ATP + Uridine => ADP + H+ + UMP | cytosol | 2.7.1.48 | WP_010259798.1 or BLU78_RS10420 [WP_010265203_1] | -
UMP kinase | ATP + UMP <=> ADP + UDP | cytosol | 2.7.4.4 | pyrH [WP_010261189_1] or cmk [WP_010261569_1] | -
Uridine kinase (GTP:Uridine) | GTP + Uridine => GDP + H+ + UMP | cytosol | 2.7.1.48 | WP_010259798.1 or BLU78_RS10420 [WP_010265203_1] | -
Xanthine phosphoribosyltransferase | 5-Phospho-alpha-D-ribose 1-diphosphate + Xanthine => Diphosphate + Xanthosine 5'-phosphate | cytosol | 2.4.2.8 | hpt [WP_010265752_1] | -
5'-nucleotidase (XMP) | H2O + Xanthosine 5'-phosphate => Phosphate + Xanthosine | cytosol | 3.1.3.5 | surE [WP_010262247_1] | -
Cytosine deaminase | Cytosine + H+ + H2O => Ammonium + Uracil | cytosol | 3.5.4.1 | BLU78_RS12605 [WP_010266150_1] | -
Cytidylate kinase (CMP) | ATP + CMP <=> ADP + CDP | cytosol | 2.7.4.25 | cmk [WP_010261569_1] | -
Ribonucleoside-diphosphate reductase (CDP) | CDP + Reduced thioredoxin => DCDP + H2O + Oxidized thioredoxin | cytosol | 1.17.4.1 | trxA [WP_010259704_1] or BLU78_RS10605 [WP_010265309_1] | -
Cytidylate kinase (dCMP) | ATP + DCMP <=> ADP + DCDP | cytosol | 2.7.4.25 | cmk [WP_010261569_1] | -
Diguanylate cyclase | 2 GTP => 2 Diphosphate + Cyclic diguanosine monophosphate | cytosol | - | BLU78_RS00525 [WP_010258806_1] or BLU78_RS02005 [WP_010259791_1] or porX [WP_010263098_1] or BLU78_RS11305 [WP_010264886_1] | -
GTP diphosphohydrolase | GTP + 2 H2O => GMP + 2 H+ + 2 Phosphate | cytosol | 3.6.1.5 | BLU78_RS06880 [WP_010262305_1] | -
GTP amine hydrolysis (spontaneous) | GTP + H+ + H2O => Ammonium + XTP | cytosol | - | none (spontaneous) | -
Nucleoside triphosphate pyrophosphorylase (xtp) | H2O + XTP => H+ + Diphosphate + Xanthosine 5'-phosphate | cytosol | 3.6.1.66 | rdgB [WP_010261901_1] | -
Linear diguanylate phosphodiesterase | H2O + 5-Phosphoguanylyl(3->5)guanosine => 2 GMP + H+ | cytosol | - | - | -
Nicotinate-nucleotide adenylyltransferase | ATP + H+ + Nicotinate D-ribonucleotide <=> Deamino-NAD+ + Diphosphate | cytosol | 2.7.7.18 | BLU78_RS01000 [WP_010259330_1] | -
5'-nucleotidase (CMP) | CMP + H2O => Cytidine + Phosphate | cytosol | 3.1.3.91 | surE [WP_010262247_1] | -
Cytidine deaminase | Cytidine + H+ + H2O => Ammonium + Uridine | cytosol | 3.5.4.5 | BLU78_RS06640 [WP_010262165_1] | -
ATP:cytidine 5'-phosphotransferase | ATP + Cytidine => ADP + CMP + H+ | cytosol | 2.7.1.48 | WP_010259798.1 | -
Cytidine kinase (GTP) | Cytidine + GTP => CMP + GDP + H+ | cytosol | 2.7.1.48 | WP_010259798.1 or BLU78_RS10420 [WP_010265203_1] | -
5'-nucleotidase (AMP) | AMP + H2O => Adenosine + Phosphate | cytosol | 3.1.3.5 | surE [WP_010262247_1] | -
Adenosine kinase | Adenosine + ATP => ADP + AMP + H+ | cytosol | 2.7.1.74 | BLU78_RS04500 [WP_010262801_1] or BLU78_RS10365 [WP_010265170_1] or BLU78_RS11965 [WP_010265799_1] | -
Nucleoside-triphosphatase (GTP) | GTP + H2O => GDP + H+ + Phosphate | cytosol | 3.6.5.6 | rsgA [WP_010261269_1] | -
Nucleoside-triphosphatase (CTP) | CTP + H2O => CDP + H+ + Phosphate | cytosol | 3.6.1.5 | rsgA [WP_010261269_1] | -
Nucleoside triphosphate pyrophosphorylase (gtp) | GTP + H2O => GMP + H+ + Diphosphate | cytosol | 3.6.1.8 | mazG [WP_010259622_1] | -
Nucleoside triphosphate pyrophosphorylase (ctp) | CTP + H2O => CMP + H+ + Diphosphate | cytosol | 3.6.1.8 | mazG [WP_010259622_1] | -
Nucleoside triphosphate pyrophosphorylase (atp) | ATP + H2O => AMP + H+ + Diphosphate | cytosol | 3.6.1.8 | mazG [WP_010259622_1] | -
Pyruvate kinase(2) | H+ + Phosphoenolpyruvate + UDP => Pyruvate + UTP | cytosol | 2.7.1.40 | - | -
Nucleoside triphosphate pyrophosphorylase (utp) | H2O + UTP => H+ + Diphosphate + UMP | cytosol | 3.6.1.8 | mazG [WP_010259622_1] | -
Ribonucleoside triphosphate reductase  UTP | Reduced thioredoxin + UTP => DUTP + H2O + Oxidized thioredoxin | cytosol | 1.17.4.2 | nrdD [WP_010259572_1] or BLU78_RS08645 [WP_010260644_1] | -
Nucleoside-diphosphate kinase (ATP:dUDP) | ATP + DUDP <=> ADP + DUTP | cytosol | 2.7.4.6 | - | -
Ribonucleoside-diphosphate reductase (ADP) | ADP + Reduced thioredoxin => DADP + H2O + Oxidized thioredoxin | cytosol | 1.17.4.1 | trxA [WP_010259704_1] or BLU78_RS10605 [WP_010265309_1] | -
Deoxyadenylate kinase | ATP + DAMP <=> ADP + DADP | cytosol | 2.7.4.3 | BLU78_RS10365 [WP_010265170_1] or BLU78_RS09425 [WP_020693303_1] | -
Ribonucleoside-diphosphate reductase (GDP) | GDP + Reduced thioredoxin => DGDP + H2O + Oxidized thioredoxin | cytosol | 1.17.4.1 | trxA [WP_010259704_1] or BLU78_RS10605 [WP_010265309_1] | -
Deoxyguanylate kinase (dGMP:ATP) | ATP + DGMP <=> ADP + DGDP | cytosol | 2.7.4.8 | gmk [WP_010259333_1] | -
Ribonucleoside-diphosphate reductase (UDP) | Reduced thioredoxin + UDP => DUDP + H2O + Oxidized thioredoxin | cytosol | 1.17.4.1 | trxA [WP_010259704_1] or BLU78_RS10605 [WP_010265309_1] | -
Uridylate kinase (dUMP) | ATP + DUMP <=> ADP + DUDP | cytosol | 2.7.4.9 | pyrH [WP_010261189_1] or cmk [WP_010261569_1] | -
Ribonucleoside triphosphate reductase  ATP | ATP + Reduced thioredoxin => DATP + H2O + Oxidized thioredoxin | cytosol | 1.17.4.2 | nrdD [WP_010259572_1] or BLU78_RS08645 [WP_010260644_1] | -
DATP amine hydrolysis (spontaneous) | DATP + H+ + H2O => DITP + Ammonium | cytosol | - | none (spontaneous) | -
Nucleoside triphosphate pyrophosphorylase (ditp) | DITP + H2O => DIMP + H+ + Diphosphate | cytosol | 3.6.1.66 | mazG [WP_010259622_1] or rdgB [WP_010261901_1] | -
5'-nucleotidase (dIMP) | DIMP + H2O => Deoxyinosine + Phosphate | cytosol | - | - | -
Nucleoside triphosphate pyrophosphorylase (datp) | DATP + H2O => DAMP + H+ + Diphosphate | cytosol | 3.6.1.19 | mazG [WP_010259622_1] | -
5'-nucleotidase (dAMP) | DAMP + H2O => Deoxyadenosine + Phosphate | cytosol | 3.1.3.89 | surE [WP_010262247_1] | -
Ribonucleoside triphosphate reductase  GTP | GTP + Reduced thioredoxin => DGTP + H2O + Oxidized thioredoxin | cytosol | 1.17.4.2 | nrdD [WP_010259572_1] or BLU78_RS08645 [WP_010260644_1] | -
Nucleoside triphosphate pyrophosphorylase (dgtp) | DGTP + H2O => DGMP + H+ + Diphosphate | cytosol | 3.6.1.19 | mazG [WP_010259622_1] | -
5'-nucleotidase (dGMP) | DGMP + H2O => Deoxyguanosine + Phosphate | cytosol | 3.1.3.89 | surE [WP_010262247_1] | -
Ribonucleoside triphosphate reductase  CTP | CTP + Reduced thioredoxin => DCTP + H2O + Oxidized thioredoxin | cytosol | 1.17.4.2 | nrdD [WP_010259572_1] or BLU78_RS08645 [WP_010260644_1] | -
Nucleoside triphosphate pyrophosphorylase (dctp) | DCTP + H2O => DCMP + H+ + Diphosphate | cytosol | 3.6.1.65 | mazG [WP_010259622_1] | -
5'-nucleotidase (dCMP) | DCMP + H2O => Deoxycytidine + Phosphate | cytosol | 3.1.3.89 | surE [WP_010262247_1] | -
Deoxycytidine deaminase | Deoxycytidine + H+ + H2O => Deoxyuridine + Ammonium | cytosol | 3.5.4.5 | BLU78_RS06640 [WP_010262165_1] | -
Deoxyuridine kinase (ATP:Deoxyuridine) | ATP + Deoxyuridine => ADP + DUMP + H+ | cytosol | 2.7.1.21 | BLU78_RS04890 [WP_010261337_1] | -
5'-nucleotidase (dUMP) | DUMP + H2O => Deoxyuridine + Phosphate | cytosol | 3.1.3.89 | surE [WP_010262247_1] | -
Thymidylate synthase | DUMP + 5,10-Methylenetetrahydrofolate => 7,8-Dihydrofolate + DTMP | cytosol | 2.1.1.45 | thyA [WP_010266393_1] | -
DTMP kinase | ATP + DTMP <=> ADP + DTDP | cytosol | 2.7.4.9 | BLU78_RS00215 [WP_010258603_1] | -
Nucleoside-diphosphate kinase (ATP:dTDP) | ATP + DTDP <=> ADP + DTTP | cytosol | 2.7.4.6 | - | -
Nucleoside triphosphate pyrophosphorylase (dttp) | DTTP + H2O => DTMP + H+ + Diphosphate | cytosol | 3.6.1.19 | mazG [WP_010259622_1] | -
5'-nucleotidase (dTMP) | DTMP + H2O => Phosphate + Thymidine | cytosol | 3.1.3.89 | surE [WP_010262247_1] | -
Thymidine kinase (ATP:thymidine) | ATP + Thymidine => ADP + DTMP + H+ | cytosol | 2.7.1.21 | BLU78_RS04890 [WP_010261337_1] | -
Ribonucleoside-triphosphate reductase (CTP) (flavodoxin) | CTP + Flavodoxin (reduced) - obsolete => DCTP + H2O + Flavodoxin (oxidized) - obsolete | cytosol | - | - | -

Genes: BLU78_RS10365, gmk, BLU78_RS04500, BLU78_RS11965, hpt, lysS, BLU78_RS12605, BLU78_RS06640, WP_010259798.1, BLU78_RS10420, cmk, BLU78_RS09425, BLU78_RS00525, BLU78_RS02005, porX, BLU78_RS11305, BLU78_RS00215, BLU78_RS04890, BLU78_RS06880, BLU78_RS01000, surE, rsgA, mazG, rdgB, BLU78_RS03410, BLU78_RS01850, trxA, BLU78_RS10605, nrdD, BLU78_RS08645, thyA, pyrH, upp

Subsystem: Nucleotide Salvage Pathway